76123.5 (emmamglass/PATHGENN): Lipopolysaccharide biosynthesis
Organism: Hoylesella enoeca
16 reactions and 19 genes.
The model file names no subsystems; reactions are grouped by the subsystem or pathway that their identifiers have in BiGG, VMH, KEGG or MetaCyc, so a group may be only a fragment of its pathway.
Gene identifiers with a prefix, such as peo:AS203_01225, appear to be sequence matches in KEGG and can belong to other species.

- H2O + UDP-2,3-bis(3-hydroxytetradecanoyl)glucosamine => 2 H+ + UMP + Lipid X in the cytosol. Udp-2,3-Diacylglucosamine Pyrophosphatase (EC 3.6.1.54), encoded by peo:AS203_01225.
- UDP-2,3-bis(3-hydroxytetradecanoyl)glucosamine + Lipid X <=> Lipid A disaccharide + UDP in the cytosol. Udp-2,3-Bis(3-Hydroxytetradecanoyl)Glucosamine:2,3-Bis-(3-Hydroxytetradecanoyl)-Alpha-D-Glucosaminyl-1-Phosphate 2,3-Bis(3-Hydroxytetradecanoyl)-Glucosaminyltransferase (EC 2.4.1.182), encoded by peo:AS203_01945 or bacc:BRDCF_p905.
- ATP + Lipid A disaccharide <=> Lipid IV(A) + ADP + H+ in the cytosol. Lipid-A 4'-Kinase (EC 2.7.1.130), encoded by peo:AS203_02080.
- CMP-KDO + Lipid IV(A) <=> KDO-lipid IV(A) + CMP + H+ in the cytosol. Cmp-3-Deoxy-D-Manno-Oct-2-Ulosonate:Lipid Iva 3-Deoxy-D-Manno-Oct-2-Ulosonate Transferase (EC 2.4.99.12), encoded by hor:Hore_18890 or peo:AS203_11215.
- KDO-lipid IV(A) + CMP-KDO <=> kdo2-lipid iva + CMP + H+ in the cytosol. Cmp-3-Deoxy-D-Manno-Oct-2-Ulosonate:(Kdo)-Lipid Iva 3-Deoxy-D-Manno-Oct-2-Ulosonate Transferase (EC 2.4.99.13), encoded by hor:Hore_18890 or peo:AS203_11215.
- kdo2-lipid iva + Dodecanoyl-ACP <=> Lauroyl-KDO2-lipid IV(A) + ACP in the cytosol. LAUROYLACYLTRAN-RXN (EC 2.3.1.-, 2.3.1.241), encoded by peo:AS203_10230 or gur:Gura_3613.
- kdo2-lipid a + ACP <=> Lauroyl-KDO2-lipid IV(A) + Myristoyl-ACP in the cytosol. Endotoxin Synthesis (myristoyl transferase) (EC 2.3.1.-), encoded by btrh:F543_17070.
- UDP-N-acetylglucosamine + H+ + HMA <=> UDP-3-O-(beta-hydroxymyristoyl)-N-acetylglucosamine + ACP in the cytosol. (R)-3-Hydroxytetradecanoly-[Acyl-Carrier-Protein]:Udp-N-Acetyl-Glucosamine 3-O-(3-Hydroxytetradecanoyl)Transferase (EC 2.3.1.129), encoded by peo:AS203_09300 or peo:AS203_05205.
- UDP-3-O-(beta-hydroxymyristoyl)-N-acetylglucosamine + H2O <=> UDP-3-O-(beta-hydroxymyristoyl)-D-glucosamine + Acetate in the cytosol. LpxC deacetylase (EC 3.5.1.108), encoded by peo:AS203_05210.
- UDP-2,3-bis(3-hydroxytetradecanoyl)glucosamine + ACP <=> UDP-3-O-(beta-hydroxymyristoyl)-D-glucosamine + HMA in the cytosol. (3R)-3-Hydroxymyristoyl-[Acyl-Carrier Protein]:Udp-3-O-[(3R)-3-Hydroxymyristoyl]-Alpha-D-Glucosamine N-Acetyltransferase (EC 2.3.1.191), encoded by peo:AS203_05215.
- ATP + KDO-lipid IV(A) <=> 4-O-Phospho-alpha-Kdo-(2->6)-lipid IVA + ADP + H+ in the cytosol. Atp:(Kdo)-Lipid Iva 3-Deoxy-Alpha-D-Manno-Oct-2-Ulopyranose 4-Phosphotransferase (EC 2.7.1.166), encoded by pca:Pcar_1269.
- D-Arabinose5-phosphate + H2O + Phosphoenolpyruvate => 3-Deoxy-D-manno-octulosonate8-phosphate + Phosphate in the cytosol. 2-Dehydro-3-deoxy-D-octonate-8-phosphate (EC 2.5.1.55, 4.1.2.16), encoded by peo:AS203_09780.
- H2O + 3-Deoxy-D-manno-octulosonate8-phosphate => Phosphate + KDO in the cytosol. 3-Deoxy-Manno-Octulosonate-8-Phosphatase (EC 3.1.3.45), encoded by peo:AS203_06685.
- CTP + KDO => CMP-KDO + PPi + H+ in the cytosol. CTP:3-deoxy-D-manno-octulosonate cytidylyltransferase (EC 2.7.7.38), encoded by peo:AS203_05925 or lyj:FKV23_08795.
- D-Glycero-D-manno-heptose1-phosphate + ATP => ADP-D-glycero-D-manno-heptose + PPi in the cytosol. D-glycero-D-manno-hepose 1-phosphate adenyltransferase (EC 2.7.7.70), encoded by bapf:BUMPF009_CDS00530.
- D-Glycero-D-manno-heptose7-phosphate + ATP <=> D-Glycero-D-manno-heptose1-7-bisphosphate + ADP + H+ in the cytosol. D-glycero-D-manno-heptose 7-phosphate kinase (EC 2.7.1.167), encoded by bapf:BUMPF009_CDS00530.

Genes: peo:AS203_05925, lyj:FKV23_08795, peo:AS203_01945, bacc:BRDCF_p905, btrh:F543_17070, peo:AS203_01225, peo:AS203_02080, peo:AS203_05210, peo:AS203_09780, peo:AS203_06685, hor:Hore_18890, peo:AS203_11215, bapf:BUMPF009_CDS00530, peo:AS203_09300, peo:AS203_05205, pca:Pcar_1269, peo:AS203_05215, peo:AS203_10230, gur:Gura_3613